One subsystem of skm_prot (Jeanne-Got/conquests), a genome-scale metabolic model of an organism or community that the file does not name: 3 reactions and 3 genes.
The model file names no subsystems; reactions are grouped by the subsystem or pathway that their identifiers have in BiGG, VMH, KEGG or MetaCyc, so a group may be only a fragment of its pathway.

1. cytidylate kinase (CMP),nuclear, EC 2.7.4.14, 2.7.4.25
   ATP(4-) + CMP(2-) <-> ADP(3-) + CDP(3-)  (nucleus)
   Genes: HGNC:18170

2. dUTP diphosphatase, EC 3.6.1.-, 3.6.1.23, 3.6.1.9
   dUTP + water -> dUMP(2-) + proton + diphosphate(3-)  (mitochondrion)
   Genes: HGNC:3078 or HGNC:6176

3. dUTP diphosphatase, nuclear, EC 3.6.1.-, 3.6.1.23, 3.6.1.9
   dUTP + water -> dUMP(2-) + proton + diphosphate(3-)  (nucleus)
   Genes: HGNC:3078

Subsystem: Pyrimidine metabolism